CS_bin_14_pep (JianfengLiu1/Biohydrogen_GEMs_iMeta): Stickland Reaction
Organism: an organism or community that the file does not name
4 reactions and 1 gene.
The model file names no subsystems; reactions are grouped by the subsystem or pathway that their identifiers have in BiGG, VMH, KEGG or MetaCyc, so a group may be only a fragment of its pathway.

reaction | equation | compartment | EC | gene rule | PMID
IPPT | ADP + Propanoyl phosphate ⇌ ATP + Isovalerate | cytosol | - | - | -
VOR2bE | 3-Methyl-2-oxobutanoate + CoA + Oxidized ferredoxin → CO2 + Reduced ferredoxin + H+ + Isobutyryl-CoA | cytosol | - | CS_bin_14_GM000998 | -
PIBT | Isobutyryl-CoA + Phosphate → CoA + Isobutanoylphosphate | cytosol | - | - | -
SR3 | ADP + H+ + Isobutanoylphosphate → ATP + Isobutyric acid | cytosol | - | - | -